Pathway: Biosynthesis of cofactors - Methanonatronarchaeum sp. AMET-Sl
KEGG pathway meae01240
Organism: Methanonatronarchaeum sp. AMET-Sl (Prokaryotes > Archaea > Methanobacteriota > Methanonatronarchaeum)
Genes are placed on KEGG's reference pathway by orthology. The organism may not use every step.
Class: Pathway map

## De novo pyrimidine biosynthesis, glutamine (+ PRPP) => UMP (module M00051, complete in this genome)
1. L-Glutamine => Carbamoyl phosphate. 2 ATP + L-Glutamine + HCO3- + H2O <=> 2 ADP + Orthophosphate + L-Glutamate + Carbamoyl phosphate (R00575, EC 6.3.5.5). Catalysed by carbamoyl-phosphate synthase large subunit: carB (QEN48_00020); carbamoyl-phosphate synthase small subunit: carA (QEN48_00015).
2. Carbamoyl phosphate => N-Carbamoyl-L-aspartate. Carbamoyl phosphate + L-Aspartate <=> Orthophosphate + N-Carbamoyl-L-aspartate (R01397, EC 2.1.3.2). Catalysed by aspartate carbamoyltransferase catalytic subunit: pyrB (QEN48_02670); aspartate carbamoyltransferase regulatory subunit: pyrI (QEN48_02665).
3. N-Carbamoyl-L-aspartate => (S)-Dihydroorotate. (S)-Dihydroorotate + H2O <=> N-Carbamoyl-L-aspartate (R01993, EC 3.5.2.3). Catalysed by dihydroorotase: pyrC (QEN48_07055).
4. (S)-Dihydroorotate => Orotate. (S)-Dihydroorotate + NAD+ <=> Orotate + H+ + NADH (R01869, EC 1.3.1.14). Catalysed by dihydroorotate dehydrogenase electron transfer subunit: QEN48_06210; dihydroorotate dehydrogenase (NAD+) catalytic subunit: QEN48_05040.
5. Orotate + 5-Phospho-alpha-D-ribose 1-diphosphate => Orotidine 5'-phosphate. Orotidine 5'-phosphate + Diphosphate <=> Orotate + 5-Phospho-alpha-D-ribose 1-diphosphate (R01870, EC 2.4.2.10). Catalysed by orotate phosphoribosyltransferase: pyrE (QEN48_00900).
6. Orotidine 5'-phosphate => UMP. Orotidine 5'-phosphate <=> UMP + CO2 (R00965, EC 4.1.1.23). Catalysed by orotidine-5'-phosphate decarboxylase: pyrF (QEN48_00425).

## F420 biosynthesis, archaea (module M00378, complete in this genome)
1. 5-Amino-6-(1-D-ribitylamino)uracil => 5-Amino-5-(4-hydroxybenzyl)-6-(D-ribitylimino)-5,6-dihydrouracil. 5-Amino-6-(1-D-ribitylamino)uracil + L-Tyrosine + S-Adenosyl-L-methionine <=> 5-Amino-5-(4-hydroxybenzyl)-6-(D-ribitylimino)-5,6-dihydrouracil + Iminoglycine + L-Methionine + 5'-Deoxyadenosine (R12161, EC 2.5.1.147). Catalysed by 5-amino-6-(D-ribitylamino)uracil---L-tyrosine 4-hydroxyphenyl transferase: cofH (QEN48_01615).
2. 5-Amino-5-(4-hydroxybenzyl)-6-(D-ribitylimino)-5,6-dihydrouracil => 7,8-Didemethyl-8-hydroxy-5-deazariboflavin. 5-Amino-5-(4-hydroxybenzyl)-6-(D-ribitylimino)-5,6-dihydrouracil + S-Adenosyl-L-methionine <=> 7,8-Didemethyl-8-hydroxy-5-deazariboflavin + Ammonia + L-Methionine + 5'-Deoxyadenosine (R12162, EC 4.3.1.32). Catalysed by 7,8-didemethyl-8-hydroxy-5-deazariboflavin synthase: cofG (QEN48_01620).
3. New starting compound: (2S)-2-Phospholactate => (2S)-Lactyl-2-diphospho-5'-guanosine. (2S)-2-Phospholactate + GTP <=> (2S)-Lactyl-2-diphospho-5'-guanosine + Diphosphate (R09397, EC 2.7.7.68). Catalysed by 2-phospho-L-lactate/phosphoenolpyruvate guanylyltransferase: QEN48_01630.
4. (2S)-Lactyl-2-diphospho-5'-guanosine + 7,8-Didemethyl-8-hydroxy-5-deazariboflavin => Coenzyme F420-0. 7,8-Didemethyl-8-hydroxy-5-deazariboflavin + (2S)-Lactyl-2-diphospho-5'-guanosine <=> Coenzyme F420-0 + GMP (R09398, EC 2.7.8.28). Catalysed by LPPG:FO 2-phospho-L-lactate transferase: cofD (QEN48_03975).
5. Coenzyme F420-0 => Coenzyme F420-1. Coenzyme F420-0 + GTP + L-Glutamate <=> Coenzyme F420-1 + GDP + Orthophosphate (R09399, EC 6.3.2.31). Catalysed by coenzyme F420-0:L-glutamate ligase / coenzyme F420-1:gamma-L-glutamate ligase: cofE (QEN48_05840).
6. Coenzyme F420-1 => Coenzyme F420. Coenzyme F420-1 + GTP + L-Glutamate <=> Coenzyme F420 + GDP + Orthophosphate (R09400, EC 6.3.2.34). Catalysed by coenzyme F420-0:L-glutamate ligase / coenzyme F420-1:gamma-L-glutamate ligase: cofE.

## Pyrimidine ribonucleotide biosynthesis, UMP => UDP/UTP,CDP/CTP (module M00052, complete in this genome)
1. UMP <=> UDP. ATP + UMP <=> ADP + UDP (R00158, EC 2.7.4.22). Catalysed by uridylate kinase: pyrH (QEN48_07840).
2. UDP <=> UTP. ATP + UDP <=> ADP + UTP (R00156, EC 2.7.4.6). Catalysed by nucleoside-diphosphate kinase: ndk (QEN48_07325).
3. UTP => CTP. ATP + UTP + Ammonia <=> ADP + Orthophosphate + CTP (R00571, EC 6.3.4.2). Catalysed by CTP synthase: pyrG (QEN48_00745). Alternatively: ATP + UTP + L-Glutamine + H2O <=> ADP + Orthophosphate + CTP + L-Glutamate (R00573, EC 6.3.4.2). Catalysed by CTP synthase: pyrG.
4. CTP <=> CDP. ATP + CDP <=> ADP + CTP (R00570, EC 2.7.4.6). Catalysed by nucleoside-diphosphate kinase: ndk.

## Molybdenum cofactor biosynthesis, GTP => molybdenum cofactor (module M00880, complete in this genome)
1. GTP => (8S)-3',8-Cyclo-7,8-dihydroguanosine 5'-triphosphate. GTP + S-Adenosyl-L-methionine + Reduced acceptor <=> (8S)-3',8-Cyclo-7,8-dihydroguanosine 5'-triphosphate + 5'-Deoxyadenosine + L-Methionine + Acceptor (R09394, EC 4.1.99.22). Catalysed by GTP 3',8-cyclase: moaA (QEN48_03250).
2. (8S)-3',8-Cyclo-7,8-dihydroguanosine 5'-triphosphate => Precursor Z. (8S)-3',8-Cyclo-7,8-dihydroguanosine 5'-triphosphate + H2O <=> Precursor Z + Diphosphate (R11372, EC 4.6.1.17). Catalysed by cyclic pyranopterin monophosphate synthase: moaC (QEN48_06785).
3. Precursor Z => Molybdopterin. Precursor Z + 2 Thiocarboxy-[sulfur-carrier protein] <=> Molybdopterin + 2 Sulfur-carrier protein (R09395, EC 2.8.1.12). Catalysed by molybdopterin synthase catalytic subunit: QEN48_03395.
4. Molybdopterin => Adenylated molybdopterin. ATP + Molybdopterin <=> Diphosphate + Adenylated molybdopterin (R09726, EC 2.7.7.75). Catalysed by molybdopterin adenylyltransferase: QEN48_06790.
5. Adenylated molybdopterin => Molybdoenzyme molybdenum cofactor. Adenylated molybdopterin + Molybdate <=> Molybdoenzyme molybdenum cofactor + AMP + H2O (R09735, EC 2.10.1.1). Catalysed by molybdopterin molybdotransferase: QEN48_02975, QEN48_02980.

## Thiamine biosynthesis, archaea, AIR (+ NAD+) => TMP/TPP (module M00896, complete in this genome)
1. Glycine + NAD+ => ADP-5-ethyl-4-methylthiazole-2-carboxylate. NAD+ + Glycine + Hydrogen sulfide <=> Nicotinamide + ADP-5-ethyl-4-methylthiazole-2-carboxylate + 3 H2O (R12026, EC 2.4.2.59). Catalysed by sulfide-dependent adenosine diphosphate thiazole synthase: QEN48_00685.
2. ADP-5-ethyl-4-methylthiazole-2-carboxylate => 2-(2-Carboxy-4-methylthiazol-5-yl)ethyl phosphate. Reaction R10711. No gene is listed for this step.
3. New starting compound: Aminoimidazole ribotide => 4-Amino-2-methyl-5-(phosphooxymethyl)pyrimidine. Aminoimidazole ribotide + S-Adenosyl-L-methionine <=> 4-Amino-2-methyl-5-(phosphooxymethyl)pyrimidine + 5'-Deoxyadenosine + L-Methionine + Formate + CO (R03472, EC 4.1.99.17). Catalysed by phosphomethylpyrimidine synthase: thiC (QEN48_07485).
4. 4-Amino-2-methyl-5-(phosphooxymethyl)pyrimidine => 4-Amino-5-hydroxymethyl-2-methylpyrimidine diphosphate. ATP + 4-Amino-2-methyl-5-(phosphooxymethyl)pyrimidine <=> ADP + 4-Amino-5-hydroxymethyl-2-methylpyrimidine diphosphate (R04509, EC 2.7.4.7). Catalysed by hydroxymethylpyrimidine kinase / phosphomethylpyrimidine kinase / thiamine-phosphate diphosphorylase: thiD (QEN48_02660).
5. 4-Amino-5-hydroxymethyl-2-methylpyrimidine diphosphate + 2-(2-Carboxy-4-methylthiazol-5-yl)ethyl phosphate => Thiamin monophosphate. 4-Amino-5-hydroxymethyl-2-methylpyrimidine diphosphate + 2-(2-Carboxy-4-methylthiazol-5-yl)ethyl phosphate <=> Thiamin monophosphate + Diphosphate + CO2 (R10712, EC 2.5.1.3). Catalysed by hydroxymethylpyrimidine kinase / phosphomethylpyrimidine kinase / thiamine-phosphate diphosphorylase: thiD; thiamine-phosphate diphosphorylase: QEN48_05330.
6. Thiamin monophosphate => Thiamin diphosphate. ATP + Thiamin monophosphate <=> ADP + Thiamin diphosphate (R00617, EC 2.7.4.16). Catalysed by thiamine-monophosphate kinase: thiL (QEN48_02210).

## Adenine ribonucleotide biosynthesis, IMP => ADP,ATP (module M00049, complete in this genome)
1. IMP => N6-(1,2-Dicarboxyethyl)-AMP. GTP + IMP + L-Aspartate <=> GDP + Orthophosphate + N6-(1,2-Dicarboxyethyl)-AMP (R01135, EC 6.3.4.4). Catalysed by adenylosuccinate synthase: QEN48_00755.
2. N6-(1,2-Dicarboxyethyl)-AMP => AMP. N6-(1,2-Dicarboxyethyl)-AMP <=> Fumarate + AMP (R01083, EC 4.3.2.2). Catalysed by adenylosuccinate lyase: purB (QEN48_00370).
3. AMP => ADP. ATP + AMP <=> 2 ADP (R00127, EC 2.7.4.3). Catalysed by adenylate kinase: QEN48_06845; adenylate kinase: QEN48_03235.
4. ADP => ATP. ATP + NDP <=> ADP + Nucleoside triphosphate (R00331, EC 2.7.4.6). Catalysed by nucleoside-diphosphate kinase: ndk.

## Coenzyme F430 biosynthesis, sirohydrochlorin => coenzyme F430 (module M00836, complete in this genome)
1. Sirohydrochlorin => Nickel-sirohydrochlorin. Sirohydrochlorin + Nickel(2+) <=> Nickel-sirohydrochlorin + 2 H+ (R11626, EC 4.99.1.11). Catalysed by sirohydrochlorin cobalto/nickelchelatase: cfbA (QEN48_05065).
2. Nickel-sirohydrochlorin => Nickel-sirohydrochlorin a,c-diamide. Nickel-sirohydrochlorin + 2 ATP + 2 L-Glutamine + 2 H2O <=> Nickel-sirohydrochlorin a,c-diamide + 2 ADP + 2 L-Glutamate + 2 Orthophosphate (R11627, EC 6.3.5.12). Catalysed by Ni-sirohydrochlorin a,c-diamide synthase: cfbB (QEN48_05085).
3. Nickel-sirohydrochlorin a,c-diamide => 15,17(3)-Seco-F430-17(3)-acid. ATP + Nickel-sirohydrochlorin a,c-diamide + 3 Reduced acceptor + H2O <=> ADP + Orthophosphate + 15,17(3)-Seco-F430-17(3)-acid + 3 Acceptor (R11628, EC 6.3.3.7). Catalysed by Ni-sirohydrochlorin a,c-diamide reductive cyclase subunit CfbC: QEN48_05080; Ni-sirohydrochlorin a,c-diamide reductive cyclase subunit CfbD: cfbD (QEN48_05075).
4. 15,17(3)-Seco-F430-17(3)-acid => Coenzyme F430. 15,17(3)-Seco-F430-17(3)-acid + ATP <=> Coenzyme F430 + ADP + Orthophosphate (R11629, EC 6.4.1.9). Catalysed by coenzyme F430 synthetase: QEN48_05070.

## Heme biosynthesis, archaea, siroheme => heme (module M00847, complete in this genome)
1. Siroheme => 12,18-Didecarboxysiroheme. Siroheme <=> 12,18-Didecarboxysiroheme + 2 CO2 (R12000, EC 4.1.1.111). Catalysed by siroheme decarboxylase: QEN48_04865, QEN48_04870.
2. 12,18-Didecarboxysiroheme <=> Fe-coproporphyrin III (R12001). Catalysed by Fe-coproporphyrin III synthase: QEN48_04890.
3. Fe-coproporphyrin III => Heme. Fe-coproporphyrin III + 2 S-Adenosyl-L-methionine <=> Heme + 2 CO2 + 2 5'-Deoxyadenosine + 2 L-Methionine (R12002, EC 1.3.98.6). Catalysed by AdoMet-dependent heme synthase: ahbD (QEN48_07745).

## Cobalamin biosynthesis, anaerobic, uroporphyrinogen III => sirohydrochlorin => cobyrinate a,c-diamide (module M00924, partly present)
1. Uroporphyrinogen III => Precorrin 2. 2 S-Adenosyl-L-methionine + Uroporphyrinogen III <=> 2 S-Adenosyl-L-homocysteine + Precorrin 2 (R03194, EC 2.1.1.107). Catalysed by uroporphyrin-III C-methyltransferase: cobA (QEN48_01005).
2. Precorrin 2 => Sirohydrochlorin. Precorrin 2 + NAD+ <=> Sirohydrochlorin + NADH + H+ (R03947, EC 1.3.1.76). Catalysed by precorrin-2 dehydrogenase: QEN48_04875.
3. Sirohydrochlorin => Cobalt-sirohydrochlorin. Sirohydrochlorin + Cobalt ion <=> Cobalt-sirohydrochlorin + 2 H+ (R05807, EC 4.99.1.3). Catalysed by sirohydrochlorin cobalto/nickelchelatase: cfbA.
4. Cobalt-sirohydrochlorin => Cobalt-factor III. Cobalt-sirohydrochlorin + S-Adenosyl-L-methionine <=> Cobalt-factor III + S-Adenosyl-L-homocysteine (R05808, EC 2.1.1.151). Catalysed by precorrin-2/cobalt-factor-2 C20-methyltransferase: QEN48_02635.
5. Cobalt-factor III => Cobalt-precorrin 4. S-Adenosyl-L-methionine + Cobalt-factor III + Reduced acceptor <=> S-Adenosyl-L-homocysteine + Cobalt-precorrin 4 + Acceptor (R11580, EC 2.1.1.272). Catalysed by precorrin-3B C17-methyltransferase / cobalt-factor III methyltransferase: cobJ (QEN48_02620).
6. Cobalt-precorrin 4 => Cobalt-precorrin 5A. Cobalt-precorrin 4 + S-Adenosyl-L-methionine <=> Cobalt-precorrin 5A + S-Adenosyl-L-homocysteine (R05810, EC 2.1.1.271). Catalysed by precorrin-4/cobalt-precorrin-4 C11-methyltransferase: cobM (QEN48_02630).
7. Cobalt-precorrin 5A => Cobalt-precorrin 5B. Cobalt-precorrin 5A + H2O <=> Cobalt-precorrin 5B + Acetaldehyde (R07772, EC 3.7.1.12). Catalysed by cobalt-precorrin 5A hydrolase: QEN48_02625.
8. Cobalt-precorrin 5B => Cobalt-precorrin 6. Cobalt-precorrin 5B + S-Adenosyl-L-methionine <=> Cobalt-precorrin 6 + S-Adenosyl-L-homocysteine (R07773, EC 2.1.1.195). Catalysed by cobalt-precorrin-5B (C1)-methyltransferase: QEN48_02610.
9. Cobalt-precorrin 6 => Cobalt-dihydro-precorrin 6. Reaction R05812. No gene is listed for this step.
10. Cobalt-dihydro-precorrin 6 => Cobalt-precorrin 7. Cobalt-dihydro-precorrin 6 + S-Adenosyl-L-methionine <=> Cobalt-precorrin 7 + S-Adenosyl-L-homocysteine + CO2 (R07774, EC 2.1.1.196). Catalysed by cobalt-precorrin-6B (C15)-methyltransferase: QEN48_02640.
11. Cobalt-precorrin 7 => Cobalt-precorrin 8. Cobalt-precorrin 7 + S-Adenosyl-L-methionine <=> Cobalt-precorrin 8 + S-Adenosyl-L-homocysteine (R07775, EC 2.1.1.289). Catalysed by cobalt-precorrin-7 (C5)-methyltransferase: QEN48_02605.
12. Cobalt-precorrin 8 <=> Cobyrinate (R05814, EC 5.4.99.60). Catalysed by precorrin-8X/cobalt-precorrin-8 methylmutase: QEN48_02615.
13. Cobyrinate => Cob(II)yrinate a,c diamide. Cobyrinate + 2 L-Glutamine + 2 ATP + 2 H2O <=> Cob(II)yrinate a,c diamide + 2 L-Glutamate + 2 ADP + 2 Orthophosphate (R05815, EC 6.3.5.11). Catalysed by cobyrinic acid a,c-diamide synthase: cobB (QEN48_07870).

## Heme biosynthesis, plants and bacteria, glutamate => heme (module M00121, partly present)
1. L-Glutamate => L-Glutamyl-tRNA(Glu). tRNA(Glu) + L-Glutamate + ATP <=> L-Glutamyl-tRNA(Glu) + Diphosphate + AMP (R05578, EC 6.1.1.17). Catalysed by glutamyl-tRNA synthetase: QEN48_07345.
2. L-Glutamyl-tRNA(Glu) => (S)-4-Amino-5-oxopentanoate. L-Glutamyl-tRNA(Glu) + NADPH + H+ <=> (S)-4-Amino-5-oxopentanoate + tRNA(Glu) + NADP+ (R04109, EC 1.2.1.70). Catalysed by glutamyl-tRNA reductase: hemA (QEN48_04880).
3. (S)-4-Amino-5-oxopentanoate => 5-Aminolevulinate. 5-Aminolevulinate <=> (S)-4-Amino-5-oxopentanoate (R02272, EC 5.4.3.8). Catalysed by glutamate-1-semialdehyde 2,1-aminomutase: hemL (QEN48_00995).
4. 5-Aminolevulinate => Porphobilinogen. 2 5-Aminolevulinate <=> Porphobilinogen + 2 H2O (R00036, EC 4.2.1.24). Catalysed by porphobilinogen synthase: hemB (QEN48_04145).
5. Porphobilinogen => Hydroxymethylbilane. 4 Porphobilinogen + H2O <=> Hydroxymethylbilane + 4 Ammonia (R00084, EC 2.5.1.61). Catalysed by hydroxymethylbilane synthase: hemC (QEN48_01000).
6. Hydroxymethylbilane => Uroporphyrinogen III. Hydroxymethylbilane <=> Uroporphyrinogen III + H2O (R03165, EC 4.2.1.75). Catalysed by uroporphyrinogen-III synthase: QEN48_04885.
7. Uroporphyrinogen III => Coproporphyrinogen III. Uroporphyrinogen III <=> Coproporphyrinogen III + 4 CO2 (R03197, EC 4.1.1.37). Catalysed by uroporphyrinogen decarboxylase: QEN48_05950.
8. Coproporphyrinogen III => Protoporphyrinogen IX. Reaction R03220 or R06895. No gene is listed for this step.
9. Protoporphyrinogen IX => Protoporphyrin. Protoporphyrinogen IX + 3 Quinone <=> Protoporphyrin + 3 Hydroquinone (R09489, EC 1.3.5.3). Catalysed by menaquinone-dependent protoporphyrinogen oxidase: QEN48_05750.
10. Protoporphyrin => Heme. Reaction R00310. No gene is listed for this step.

## Cobalamin biosynthesis, cobyrinate a,c-diamide => cobalamin (module M00122, partly present)
1. Cob(II)yrinate a,c diamide => Adenosyl cobyrinate a,c diamide. 2 ATP + 2 Cob(II)yrinate a,c diamide + [Reduced NADPH---hemoprotein reductase] <=> 2 Triphosphate + 2 Adenosyl cobyrinate a,c diamide + [Oxidized NADPH---hemoprotein reductase] (R12184, EC 2.5.1.17). Catalysed by cob(I)alamin adenosyltransferase: QEN48_01980.
2. Adenosyl cobyrinate a,c diamide => Adenosyl cobyrinate hexaamide. Adenosyl cobyrinate a,c diamide + 4 L-Glutamine + 4 ATP + 4 H2O <=> Adenosyl cobyrinate hexaamide + 4 L-Glutamate + 4 Orthophosphate + 4 ADP (R05225, EC 6.3.5.10). Catalysed by adenosylcobyric acid synthase: QEN48_02265.
3. Adenosyl cobyrinate hexaamide => Adenosyl cobinamide. ATP + Adenosyl cobyrinate hexaamide + (R)-1-Aminopropan-2-ol <=> ADP + Orthophosphate + Adenosyl cobinamide (R07302, EC 6.3.1.10). Catalysed by adenosylcobinamide-phosphate synthase: QEN48_04020.
4. Adenosyl cobinamide => Adenosyl cobinamide phosphate. Reaction R05221 or R06558. No gene is listed for this step.
- Alternative to steps 3-4: Adenosyl cobyrinate hexaamide => Adenosyl cobinamide phosphate. Adenosyl cobyrinate hexaamide + D-1-Aminopropan-2-ol O-phosphate + ATP <=> Adenosyl cobinamide phosphate + ADP + Orthophosphate (R06529, EC 6.3.1.10). Catalysed by adenosylcobinamide-phosphate synthase: QEN48_04020.
5. Adenosyl cobinamide phosphate => Adenosine-GDP-cobinamide. Reaction R05222. No gene is listed for this step.
6. New starting compound: Dimethylbenzimidazole => N1-(5-Phospho-alpha-D-ribosyl)-5,6-dimethylbenzimidazole. Nicotinate D-ribonucleotide + Dimethylbenzimidazole <=> Nicotinate + N1-(5-Phospho-alpha-D-ribosyl)-5,6-dimethylbenzimidazole + H+ (R04148, EC 2.4.2.21). Catalysed by nicotinate-nucleotide--dimethylbenzimidazole phosphoribosyltransferase: cobT (QEN48_03810).
7. N1-(5-Phospho-alpha-D-ribosyl)-5,6-dimethylbenzimidazole => alpha-Ribazole. Reaction R04594. No gene is listed for this step.
8. Adenosine-GDP-cobinamide + alpha-Ribazole => Cobamide coenzyme. Cobamide coenzyme + GMP <=> Adenosine-GDP-cobinamide + alpha-Ribazole (R05223, EC 2.7.8.26). Catalysed by adenosylcobinamide-GDP ribazoletransferase: cobS (QEN48_02000).

## Cobalamin biosynthesis, aerobic, uroporphyrinogen III => precorrin 2 => cobyrinate a,c-diamide (module M00925, partly present)
1. Uroporphyrinogen III => Precorrin 2. Reaction R03194 (cobA), as in step 1 of module M00924.
2. Precorrin 2 => Precorrin 3A. S-Adenosyl-L-methionine + Precorrin 2 <=> S-Adenosyl-L-homocysteine + Precorrin 3A + H+ (R03948, EC 2.1.1.130). Catalysed by precorrin-2/cobalt-factor-2 C20-methyltransferase: QEN48_02635.
3. Precorrin 3A => Precorrin 3B. Reaction R05217. No gene is listed for this step.
4. Precorrin 3B => Precorrin 4. S-Adenosyl-L-methionine + Precorrin 3B <=> S-Adenosyl-L-homocysteine + Precorrin 4 (R05180, EC 2.1.1.131). Catalysed by precorrin-3B C17-methyltransferase / cobalt-factor III methyltransferase: cobJ.
5. Precorrin 4 => Precorrin 5. S-Adenosyl-L-methionine + Precorrin 4 <=> S-Adenosyl-L-homocysteine + Precorrin 5 (R05181, EC 2.1.1.133). Catalysed by precorrin-4/cobalt-precorrin-4 C11-methyltransferase: cobM.
6. Precorrin 5 => Precorrin 6X. Reaction R05219. No gene is listed for this step.
7. Precorrin 6X => Precorrin 6Y. Reaction R05150. No gene is listed for this step.
8. Precorrin 6Y => Precorrin 8X. Reaction R05149. No gene is listed for this step.
9. Precorrin 8X <=> Hydrogenobyrinate (R05177, EC 5.4.99.61). Catalysed by precorrin-8X/cobalt-precorrin-8 methylmutase: QEN48_02615.
10. Hydrogenobyrinate => Hydrogenobyrinate a,c diamide. Hydrogenobyrinate + 2 L-Glutamine + 2 ATP + 2 H2O <=> Hydrogenobyrinate a,c diamide + 2 Orthophosphate + 2 L-Glutamate + 2 ADP (R05224, EC 6.3.5.9). Catalysed by cobyrinic acid a,c-diamide synthase: cobB.
11. Hydrogenobyrinate a,c diamide => Cob(II)yrinate a,c diamide. Reaction R05227. No gene is listed for this step.

## Riboflavin biosynthesis, fungi, GTP => riboflavin/FMN/FAD (module M00911, partly present)
1. GTP => 2,5-Diamino-6-(5-phospho-D-ribosylamino)pyrimidin-4(3H)-one. Reaction R00425. No gene is listed for this step.
2. 2,5-Diamino-6-(5-phospho-D-ribosylamino)pyrimidin-4(3H)-one => 2,5-Diamino-6-(5-phospho-D-ribitylamino)pyrimidin-4(3H)-one. 2,5-Diamino-6-(5-phospho-D-ribosylamino)pyrimidin-4(3H)-one + NADH + H+ <=> 2,5-Diamino-6-(5-phospho-D-ribitylamino)pyrimidin-4(3H)-one + NAD+ (R09375, EC 1.1.1.302). Catalysed by 2,5-diamino-6-(ribosylamino)-4(3H)-pyrimidinone 5'-phosphate reductase: QEN48_05525. Alternatively: 2,5-Diamino-6-(5-phospho-D-ribosylamino)pyrimidin-4(3H)-one + NADPH + H+ <=> 2,5-Diamino-6-(5-phospho-D-ribitylamino)pyrimidin-4(3H)-one + NADP+ (R09376, EC 1.1.1.302). Catalysed by 2,5-diamino-6-(ribosylamino)-4(3H)-pyrimidinone 5'-phosphate reductase: QEN48_05525.
3. 2,5-Diamino-6-(5-phospho-D-ribitylamino)pyrimidin-4(3H)-one => 5-Amino-6-(5'-phospho-D-ribitylamino)uracil. Reaction R09377. No gene is listed for this step.
4. 5-Amino-6-(5'-phospho-D-ribitylamino)uracil => 5-Amino-6-(1-D-ribitylamino)uracil. Reaction R07280. No gene is listed for this step.
5. New starting compound: D-Ribulose 5-phosphate => L-3,4-Dihydroxybutan-2-one 4-phosphate. D-Ribulose 5-phosphate <=> L-3,4-Dihydroxybutan-2-one 4-phosphate + Formate (R07281, EC 4.1.99.12). Catalysed by 3,4-dihydroxy 2-butanone 4-phosphate synthase: ribB (QEN48_01965).
6. 5-Amino-6-(1-D-ribitylamino)uracil + L-3,4-Dihydroxybutan-2-one 4-phosphate => 6,7-Dimethyl-8-(D-ribityl)lumazine. 5-Amino-6-(1-D-ribitylamino)uracil + L-3,4-Dihydroxybutan-2-one 4-phosphate <=> 6,7-Dimethyl-8-(D-ribityl)lumazine + 2 H2O + Orthophosphate (R04457, EC 2.5.1.78). Catalysed by 6,7-dimethyl-8-ribityllumazine synthase: ribH (QEN48_07570).
7. 6,7-Dimethyl-8-(D-ribityl)lumazine => Riboflavin. 2 6,7-Dimethyl-8-(D-ribityl)lumazine <=> Riboflavin + 5-Amino-6-(1-D-ribitylamino)uracil (R00066, EC 2.5.1.9). Catalysed by riboflavin synthase: ribC (QEN48_07565).
8. Riboflavin => FMN. Reaction R00549. No gene is listed for this step.
9. FMN => FAD. Reaction R00161. No gene is listed for this step.

## Coenzyme A biosynthesis, archaea, 2-oxoisovalerate => 4-phosphopantoate => CoA (module M00914, partly present)
1. 3-Methyl-2-oxobutanoic acid => 2-Dehydropantoate. Reaction R01226. No gene is listed for this step.
2. 2-Dehydropantoate => (R)-Pantoate. Reaction R02472. No gene is listed for this step.
3. (R)-Pantoate => (R)-4-Phosphopantoate. ATP + (R)-Pantoate <=> ADP + (R)-4-Phosphopantoate (R09378, EC 2.7.1.169). Catalysed by pantoate kinase: QEN48_06970.
4. (R)-4-Phosphopantoate => D-4'-Phosphopantothenate. ATP + (R)-4-Phosphopantoate + beta-Alanine <=> AMP + Diphosphate + D-4'-Phosphopantothenate (R09379, EC 6.3.2.36). Catalysed by 4-phosphopantoate---beta-alanine ligase: QEN48_02225.
5. D-4'-Phosphopantothenate => (R)-4'-Phosphopantothenoyl-L-cysteine. CTP + D-4'-Phosphopantothenate + L-Cysteine <=> CMP + Diphosphate + (R)-4'-Phosphopantothenoyl-L-cysteine (R04231, EC 6.3.2.5). Catalysed by phosphopantothenoylcysteine decarboxylase / phosphopantothenate---cysteine ligase: coaBC (QEN48_05350).
6. (R)-4'-Phosphopantothenoyl-L-cysteine => Pantetheine 4'-phosphate. (R)-4'-Phosphopantothenoyl-L-cysteine <=> Pantetheine 4'-phosphate + CO2 (R03269, EC 4.1.1.36). Catalysed by phosphopantothenoylcysteine decarboxylase / phosphopantothenate---cysteine ligase: coaBC.
7. Pantetheine 4'-phosphate => Dephospho-CoA. ATP + Pantetheine 4'-phosphate <=> Diphosphate + Dephospho-CoA (R03035, EC 2.7.7.3). Catalysed by pantetheine-phosphate adenylyltransferase: QEN48_00205.
8. Dephospho-CoA => CoA. GTP + Dephospho-CoA <=> GDP + CoA (R12608, EC 2.7.1.237). Catalysed by GTP-dependent dephospho-CoA kinase: QEN48_05670.

## NAD biosynthesis, aspartate => quinolinate => NAD (module M00115, partly present)
1. L-Aspartate => Iminoaspartate. Reaction R00481 or R07410 or R07407. No gene is listed for this step.
2. Iminoaspartate => Quinolinate. Quinolinate + 2 H2O + Orthophosphate <=> Iminoaspartate + Glycerone phosphate (R04292, EC 2.5.1.72). Catalysed by quinolinate synthase: nadA (QEN48_05920).
3. Quinolinate => Nicotinate D-ribonucleotide. Nicotinate D-ribonucleotide + Diphosphate + CO2 <=> Quinolinate + 5-Phospho-alpha-D-ribose 1-diphosphate (R03348, EC 2.4.2.19). Catalysed by nicotinate-nucleotide pyrophosphorylase (carboxylating): nadC (QEN48_05925).
4. Nicotinate D-ribonucleotide => Deamino-NAD+. Reaction R03005. No gene is listed for this step.
5. Deamino-NAD+ => NAD+. ATP + Deamino-NAD+ + Ammonia <=> AMP + Diphosphate + NAD+ (R00189, EC 6.3.1.5). Catalysed by NAD+ synthase: QEN48_07420.

## Further reactions
- 2-Phytyl-1,4-naphthoquinone => Demethylphylloquinol. 2-Phytyl-1,4-naphthoquinone + NADPH + H+ <=> Demethylphylloquinol + NADP+ (R11061, EC 1.6.5.12). Catalysed by demethylphylloquinone reductase: QEN48_05755.
- Adenylyl-[sulfur-carrier protein] => Thiocarboxy-[sulfur-carrier protein]. [Enzyme]-S-sulfanylcysteine + Adenylyl-[sulfur-carrier protein] + Reduced acceptor <=> AMP + Thiocarboxy-[sulfur-carrier protein] + [Enzyme]-cysteine + Acceptor (R07461, EC 2.8.1.4). Catalysed by tRNA uracil 4-sulfurtransferase: thiI (QEN48_03855).
- 4-Hydroxy-3-polyprenylbenzoate => 2-Polyprenylphenol. 2-Polyprenylphenol + CO2 <=> 4-Hydroxy-3-polyprenylbenzoate (R04985, EC 4.1.1.98). Catalysed by flavin prenyltransferase: QEN48_05825.
- D-Mannose 1-phosphate => GDP-mannose. GTP + D-Mannose 1-phosphate <=> Diphosphate + GDP-mannose (R00885, EC 2.7.7.13). Catalysed by mannose-1-phosphate guanylyltransferase: QEN48_00840.
- UDP-glucose => UDP-glucuronate. UDP-glucose + H2O + 2 NAD+ <=> UDP-glucuronate + 2 NADH + 2 H+ (R00286, EC 1.1.1.22). Catalysed by UDPglucose 6-dehydrogenase: QEN48_03770.
- L-Valine <=> 3-Methyl-2-oxobutanoic acid. L-Valine + 2-Oxoglutarate <=> 3-Methyl-2-oxobutanoic acid + L-Glutamate (R01214, EC 2.6.1.42). Catalysed by branched-chain amino acid aminotransferase: ilvE (QEN48_00735).
- L-Aspartate => beta-Alanine. L-Aspartate <=> beta-Alanine + CO2 (R00489, EC 4.1.1.11). Catalysed by aspartate 1-decarboxylase: QEN48_05430.
- Tetrahydrofolate => 5,10-Methylenetetrahydrofolate. 5,10-Methylenetetrahydrofolate + Glycine + H2O <=> Tetrahydrofolate + L-Serine (R00945, EC 2.1.2.1). Catalysed by glycine hydroxymethyltransferase: glyA (QEN48_06990).
- Heme => Heme O. Heme + H2O + trans,trans-Farnesyl diphosphate <=> Heme O + Diphosphate (R07411, EC 2.5.1.141). Catalysed by heme o synthase: QEN48_01405.
- 7,8-Dihydroneopterin 3'-triphosphate => 6-Pyruvoyltetrahydropterin. 7,8-Dihydroneopterin 3'-triphosphate <=> 6-Pyruvoyltetrahydropterin + Triphosphate (R04286, EC 4.2.3.12). Catalysed by 6-pyruvoyltetrahydropterin/6-carboxytetrahydropterin synthase: QEN48_05770.
- 4-Methyl-5-(2-phosphooxyethyl)thiazole + 4-Amino-5-hydroxymethyl-2-methylpyrimidine diphosphate => Thiamin monophosphate. 4-Amino-5-hydroxymethyl-2-methylpyrimidine diphosphate + 4-Methyl-5-(2-phosphooxyethyl)thiazole <=> Diphosphate + Thiamin monophosphate (R03223, EC 2.5.1.3). Catalysed by hydroxymethylpyrimidine kinase / phosphomethylpyrimidine kinase / thiamine-phosphate diphosphorylase: thiD; thiamine-phosphate diphosphorylase: QEN48_05330.
- NAD+ => NADP+. ATP + NAD+ <=> ADP + NADP+ (R00104, EC 2.7.1.23). Catalysed by NAD+ kinase: QEN48_07670.
- 4-Amino-5-hydroxymethyl-2-methylpyrimidine => 4-Amino-2-methyl-5-(phosphooxymethyl)pyrimidine. ATP + 4-Amino-5-hydroxymethyl-2-methylpyrimidine <=> ADP + 4-Amino-2-methyl-5-(phosphooxymethyl)pyrimidine (R03471, EC 2.7.1.49). Catalysed by hydroxymethylpyrimidine kinase / phosphomethylpyrimidine kinase / thiamine-phosphate diphosphorylase: thiD.
- L-Methionine => S-Adenosyl-L-methionine. Orthophosphate + Diphosphate + S-Adenosyl-L-methionine <=> ATP + L-Methionine + H2O (R00177, EC 2.5.1.6). Catalysed by S-adenosylmethionine synthetase: QEN48_06250.
- Nicotinate => Nicotinate D-ribonucleotide. Nicotinate D-ribonucleotide + Diphosphate + ADP + Orthophosphate <=> Nicotinate + 5-Phospho-alpha-D-ribose 1-diphosphate + ATP + H2O + H+ (R01724, EC 6.3.4.21). Catalysed by nicotinate phosphoribosyltransferase: QEN48_02010.
- Cob(I)alamin => Cobamide coenzyme. ATP + Cob(I)alamin <=> Triphosphate + Cobamide coenzyme (R01492, EC 2.5.1.17). Catalysed by cob(I)alamin adenosyltransferase: QEN48_01980.
- L-Cysteine => [Enzyme]-S-sulfanylcysteine. [Enzyme]-cysteine + L-Cysteine <=> [Enzyme]-S-sulfanylcysteine + L-Alanine (R07460, EC 2.8.1.7). Catalysed by cysteine desulfurase: QEN48_04030.
- 7,8-Dihydromethanopterin => 5,6,7,8-Tetrahydromethanopterin. 5,6,7,8-Tetrahydromethanopterin + Acceptor <=> 7,8-Dihydromethanopterin + Reduced acceptor (R10802, EC 1.5.99.15). Catalysed by dihydromethanopterin reductase (acceptor): QEN48_03990.

## Modules complete in this genome
- Adenine ribonucleotide biosynthesis, IMP => ADP,ATP (M00049)
- De novo pyrimidine biosynthesis, glutamine (+ PRPP) => UMP (M00051)
- Pyrimidine ribonucleotide biosynthesis, UMP => UDP/UTP,CDP/CTP (M00052)
- F420 biosynthesis, archaea (M00378)
- Heme biosynthesis, archaea, siroheme => heme (M00847)
- Coenzyme F430 biosynthesis, sirohydrochlorin => coenzyme F430 (M00836)
- Molybdenum cofactor biosynthesis, GTP => molybdenum cofactor (M00880)
- Thiamine biosynthesis, archaea, AIR (+ NAD+) => TMP/TPP (M00896)
